Vancomycin resistance - Roseovarius sp. THAF27
KEGG pathway roh01502
Organism: Roseovarius sp. THAF27 (Prokaryotes > Bacteria > Alphaproteobacteria > Roseovarius)
Derived from the reference map by orthology, which does not show that the pathway is active here.
Class: Human Diseases > Drug resistance: antimicrobial

Vancomycin (VCM) is a glycopeptide antibiotic agent that inhibits the synthesis of peptidolgycan in the production of bacterial cell walls. It is active in most Gram-positive bacteria and acts by binding to the D-Ala-D-Ala C-terminus of pentapeptide, thus blocking the addition of subunits to the peptidoglycan backbone. The resistance to VCM was first described among enterococci in the late 1980s in Europe. Subsequently, vancomycin-resistant enteococci (VRE) have been observed in many countries. The genes encoding resistance are carried on plasmids that can tranfer themselves from cell to cell and on tranponsons that can jump from plamids to the chromosome. Up to now, at least six resistance operon types are characterized, namely VanA, VanB, VanC, VanD, VanE and VanG. The VanA and VanB operons are detected on plasmids or in the chromosome, whereas the rest are found in the chromosome. In addition, Streptomyces, which is non-pathogenic, non-glycopeptide-producing actinomycete, also shows high-level resistance to VCM. In Streptomyces, novel genes (vanK and vanJ) are characterized with no counterparts found in the resistance clusters of pathogenic bacteria. The expression of vancomycin resistance pathway is induced by the VanS-VanR two component system, and D-Ala-D-Lac or D-Ala-D-Ser dipsipeptides are formed in place of D-Ala-D-Ala dipeptide. Thus, VCM cannot bind to pentadepsipeptide[D-Lac] or pentadepsipeptide[D-Ser]. The D-Ala-D-Lac variation shows high levels of resistance to VCM, especially in VanA type, wheras the D-Ala-D-Ser variation shows low levels of resistance. The modified pepidoglycan can interact with cross-linking enzymes (PBPs), thus cell wall is successfully formed.

Genes
mraY (FIU89_12590): phospho-N-acetylmuramoyl-pentapeptide-transferase [K01000; EC 2.7.8.13]
dadX (FIU89_11870): alanine racemase [K01775; EC 5.1.1.1]
ddlB (FIU89_12525): D-alanine-D-alanine ligase [K01921; EC 6.3.2.4]
murF (FIU89_12595): UDP-N-acetylmuramoyl-tripeptide--D-alanyl-D-alanine ligase [K01929; EC 6.3.2.10]
murG (FIU89_12550): UDP-N-acetylglucosamine--N-acetylmuramyl-(pentapeptide) pyrophosphoryl-undecaprenol N-acetylglucosamine transferase [K02563; EC 2.4.1.227]
